Lactobacillus sharpeae JCM 1186 = DSM 20505 (Tjmoutinho/Lactobacillus): Methane metabolism
Organism: Lacticaseibacillus sharpeae JCM 1186 = DSM 20505
3 reactions and 5 genes.
The model file names no subsystems; reactions are grouped by the subsystem or pathway that their identifiers have in BiGG, VMH, KEGG or MetaCyc, so a group may be only a fragment of its pathway.

1. ATP:D-fructose-6-phosphate 1-phosphotransferase (rxn00545_c), EC 2.7.1.11
   ATP + D-fructose-6-phosphate <-> ADP + H+ + D-fructose-1,6-bisphosphate  (cytosol)
   Genes: 1291052_._4_._peg_._338 or (1291052_._4_._peg_._1277 or 1291052_._4_._peg_._2767)

2. D-fructose-1,6-bisphosphate D-glyceraldehyde-3-phosphate-lyase (glycerone-phosphate-forming) (rxn00786_c), EC 4.1.2.13
   D-fructose-1,6-bisphosphate <-> Glycerone-phosphate + Glyceraldehyde3-phosphate  (cytosol)
   Genes: 1291052_._4_._peg_._2718

3. (2R)-O-phospho-3-sulfolactate sulfo-lyase (rxn07307_c), EC 4.4.1.19
   Phosphoenolpyruvate + Sulfite -> (2R)-Phosphosulfolactate  (cytosol)
   Genes: 1291052_._4_._peg_._1052

Genes: 1291052_._4_._peg_._338, 1291052_._4_._peg_._1277, 1291052_._4_._peg_._2767, 1291052_._4_._peg_._2718, 1291052_._4_._peg_._1052